Citrate cycle (TCA cycle) in Anaerostipes caccae (metagenomic species pangenome msp_0200)
Subsystem of Gut microbiome atlas model msp_0200, a genome-scale metabolic model of Anaerostipes caccae (metagenomic species pangenome msp_0200). It holds 8 reactions.
The model file names no subsystems; reactions are grouped by the subsystem or pathway that their identifiers have in BiGG, VMH, KEGG or MetaCyc, so a group may be only a fragment of its pathway.

1. Oxalosuccinate:NADP+ oxidoreductase (decarboxylating) (rxn00199), EC 1.1.1.42
   H+ + Oxalosuccinate → CO2 + 2-Oxoglutarate  (cytosol)

2. Pyruvate:carbon-dioxide ligase (ADP-forming) (rxn00250), EC 6.4.1.1
   ATP + Pyruvate + H2CO3 ⇌ ADP + Phosphate + Oxaloacetate + H+  (cytosol)

3. Citrate oxaloacetate-lyase ((pro-3S)-CH2COO- -> acetyl-CoA) (rxn00256), EC 2.3.3.1, 2.3.3.3, 4.1.3.7
   H2O + Acetyl-CoA + Oxaloacetate → CoA + H+ + Citrate  (cytosol)

4. citrate hydro-lyase (rxn00974), EC 4.2.1.3, 4.2.1.4
   Citrate ⇌ H2O + cis-Aconitate  (cytosol)

5. isocitrate hydro-lyase (rxn01388), EC 4.2.1.3
   Isocitrate ⇌ H2O + cis-Aconitate  (cytosol)

6. (S)-Malate hydro-lyase (rxn00799), EC 4.2.1.2
   L-Malate ⇌ H2O + Fumarate  (cytosol)

7. Succinate:ubiquinone oxidoreductase (rxn06109), EC 1.3.5.1
   Succinate + Q ⇌ Fumarate + QH2  (cytosol)

8. Isocitrate:NADP+ oxidoreductase (decarboxylating) (rxn01387), EC 1.1.1.42
   NADPH + H+ + Oxalosuccinate → NADP + Isocitrate  (cytosol)